# Methane metabolism - Hydrogenophaga sp. YM1
KEGG pathway hyy00680
Organism: Hydrogenophaga sp. YM1 (Prokaryotes > Bacteria > Betaproteobacteria > Hydrogenophaga)
The steps and any description are KEGG's general ones. This genome's genes are matched to them by orthology.
Class: Metabolism > Energy metabolism

Methane is metabolized principally by methanotrophs and methanogens in the global carbon cycle. Methanotrophs consume methane as the only source of carbon, while methanogens produce methane as a metabolic byproduct. Methylotrophs, which are microorganisms that can obtain energy for growth by oxidizing one-carbon compounds, such as methanol and methane, are situated between methanotrophs and methanogens. Methanogens can obtain energy for growth by converting a limited number of substrates to methane under anaerobic conditions. Three types of methanogenic pathways are known: CO2 to methane, methanol to methane, and acetate to methane. Methanogens use 2-mercaptoethanesulfonate (CoM; coenzyme M) as the terminal methyl carrier in methanogenesis and have four enzymes for CoM biosynthesis. Coenzyme B-Coenzyme M heterodisulfide reductase (Hdr), requiring for the final reaction steps of methanogenic pathway, is divided into two types: cytoplasmic HdrABC in most methanogens and membrane-bound HdrED in Methanosarcina species. In methanotrophs and methyltrophs methane is oxidized to form formaldehyde, which is at the diverging point for further oxidation to CO2 for energy source and assimilation for biosynthesis. There are three pathways that convert formaldehyde to C2 or C3 compounds: serine pathway, ribulose monophosphate pathway, and xylulose monophosphate pathway. The first two pathways are found in prokaryotes and the third is found in yeast. As a special case of methylotrophs, various amines can be used as carbon sources in trimethylamine metabolism.

Serine biosynthesis, glycerate-3P => serine (module M00020, complete in this genome)
(1) 3-Phospho-D-glycerate => 3-Phosphonooxypyruvate. 3-Phospho-D-glycerate + NAD+ <=> 3-Phosphonooxypyruvate + NADH + H+ (R01513, EC 1.1.1.95). Catalysed by D-3-phosphoglycerate dehydrogenase / 2-oxoglutarate reductase: JNX00_13220, JNX00_19950.
(2) 3-Phosphonooxypyruvate => O-Phospho-L-serine. O-Phospho-L-serine + 2-Oxoglutarate <=> 3-Phosphonooxypyruvate + L-Glutamate (R04173, EC 2.6.1.52). Catalysed by phosphoserine aminotransferase: serC (JNX00_08255).
(3) O-Phospho-L-serine => L-Serine. O-Phospho-L-serine + H2O <=> L-Serine + Orthophosphate (R00582, EC 3.1.3.3). Catalysed by phosphoserine phosphatase: serB (JNX00_13965).

Formaldehyde assimilation, serine pathway (module M00346, partly present)
(1) Glycine => L-Serine. 5,10-Methylenetetrahydrofolate + Glycine + H2O <=> Tetrahydrofolate + L-Serine (R00945, EC 2.1.2.1). Catalysed by glycine hydroxymethyltransferase: JNX00_08875.
(2) L-Serine => Hydroxypyruvate. Reaction R00588. No gene is listed for this step.
(3) Hydroxypyruvate => D-Glycerate. Reaction R01388. No gene is listed for this step.
(4) D-Glycerate => 2-Phospho-D-glycerate. D-Glycerate + ATP <=> 2-Phospho-D-glycerate + ADP (R08572, EC 2.7.1.165). Catalysed by glycerate 2-kinase: JNX00_05705.
(5) 2-Phospho-D-glycerate <=> Phosphoenolpyruvate. 2-Phospho-D-glycerate <=> Phosphoenolpyruvate + H2O (R00658, EC 4.2.1.11). Catalysed by enolase 1/2/3: eno (JNX00_14340).
(6) Phosphoenolpyruvate => Oxaloacetate. Orthophosphate + Oxaloacetate <=> H2O + Phosphoenolpyruvate + CO2 (R00345, EC 4.1.1.31). Catalysed by phosphoenolpyruvate carboxylase: JNX00_05605.
(7) Oxaloacetate => (S)-Malate. (S)-Malate + NAD+ <=> Oxaloacetate + NADH + H+ (R00342, EC 1.1.1.37). Catalysed by malate dehydrogenase: JNX00_15760.
(8) (S)-Malate => L-Malyl-CoA. Reaction R01256. No gene is listed for this step.
(9) L-Malyl-CoA => Glyoxylate. Reaction R00473. No gene is listed for this step.
(10) Glyoxylate => Glycine. Reaction R00588. No gene is listed for this step.

Formaldehyde assimilation, xylulose monophosphate pathway (module M00344, partly present)
(1) Formaldehyde => Glycerone. Reaction R01440. No gene is listed for this step.
(2) Glycerone => Glycerone phosphate. Reaction R01011. No gene is listed for this step.
(3) Glycerone phosphate <=> D-Fructose 1,6-bisphosphate. D-Fructose 1,6-bisphosphate <=> Glycerone phosphate + D-Glyceraldehyde 3-phosphate (R01068, EC 4.1.2.13). Catalysed by fructose-bisphosphate aldolase, class II: JNX00_19210.
(4) D-Fructose 1,6-bisphosphate => D-Fructose 6-phosphate. D-Fructose 1,6-bisphosphate + H2O <=> D-Fructose 6-phosphate + Orthophosphate (R00762, EC 3.1.3.11). Catalysed by fructose-1,6-bisphosphatase I: JNX00_06105.

Further reactions
Acetate <=> Acetyl-CoA. ATP + Acetate + CoA <=> AMP + Diphosphate + Acetyl-CoA (R00235, EC 6.2.1.1). Catalysed by acetyl-CoA synthetase: JNX00_06130, acs (JNX00_11700).
(2R)-3-Sulfolactate => 3-Sulfopyruvate. (2R)-3-Sulfolactate + NAD+ <=> 3-Sulfopyruvate + NADH + H+ (R07136, EC 1.1.1.37). Catalysed by malate dehydrogenase: JNX00_15760.
L-Serine => 5,10-Methylenetetrahydromethanopterin. L-Serine + 5,6,7,8-Tetrahydromethanopterin <=> 5,10-Methylenetetrahydromethanopterin + Glycine + H2O (R09099, EC 2.1.2.1). Catalysed by glycine hydroxymethyltransferase: JNX00_08875.
2-Phospho-D-glycerate <=> 3-Phospho-D-glycerate (R01518, EC 5.4.2.11). Catalysed by 2,3-bisphosphoglycerate-dependent phosphoglycerate mutase: gpmA (JNX00_17370); 2,3-bisphosphoglycerate-dependent phosphoglycerate mutase: JNX00_03195.
Formate => CO2. Formate + NAD+ <=> H+ + CO2 + NADH (R00519, EC 1.17.1.9). Catalysed by formate dehydrogenase major subunit: fdhF (JNX00_02970), fdnG (JNX00_14305), JNX00_17140; formate dehydrogenase iron-sulfur subunit: fdxH (JNX00_14300), JNX00_17135; formate dehydrogenase subunit gamma: JNX00_14295, JNX00_17125; formate dehydrogenase beta subunit: JNX00_02965.
Pyruvate => Phosphoenolpyruvate. ATP + Pyruvate + H2O <=> AMP + Phosphoenolpyruvate + Orthophosphate (R00199, EC 2.7.9.2). Catalysed by pyruvate, water dikinase: ppsA (JNX00_10110).
S-(Hydroxymethyl)glutathione => S-Formylglutathione. S-(Hydroxymethyl)glutathione + NAD+ <=> S-Formylglutathione + NADH + H+ (R06983, EC 1.1.1.284). Catalysed by S-(hydroxymethyl)glutathione dehydrogenase / alcohol dehydrogenase: JNX00_16015.
S-Formylglutathione => Formate. S-Formylglutathione + H2O <=> Formate + Glutathione (R00527, EC 3.1.2.12). Catalysed by S-formylglutathione hydrolase: fghA (JNX00_16010).

Modules complete in this genome
Serine biosynthesis, glycerate-3P => serine (M00020)
